Protein export - Amycolatopsis sp. TNS106
KEGG pathway amys03060
Organism: Amycolatopsis sp. TNS106 (Prokaryotes > Bacteria > Actinomycetota > Amycolatopsis)
Projected from a reference pathway through KEGG orthologs, so not all of it need apply to this organism.
Only part of this genome's gene assignments is listed here.
Class: Genetic Information Processing > Folding, sorting and degradation

[Genes]
  ffs (CVV72_31130): signal recognition particle 4.5S RNA [K01983]
  secF (CVV72_06160): preprotein translocase subunit SecF [K03074]
  lepB (CVV72_15020): signal peptidase I [K03100; EC 3.4.21.89]
  lepB (CVV72_39735): signal peptidase I [K03100; EC 3.4.21.89]
  tatB (CVV72_23650): sec-independent protein translocase protein TatB [K03117]
  tatC (CVV72_09300): sec-independent protein translocase protein TatC [K03118]
  yajC (CVV72_06150): preprotein translocase subunit YajC [K03210]
